AGORA 1.03 Faecalibacterium prausnitzii A2-165: Cell wall biosynthesis
Organism: Faecalibacterium prausnitzii A2-165
48 reactions and 20 genes.

1. R07384 (CDPEAS)
   CMP + 2 H+ + Plasmenylethanolamine <-> 1-Alkenyl-2-acylglycerol + CDP-ethanolamine(1-)  (cytosol)
   Genes: g.1372.peg.2508 or g.1372.peg.2258

2. CDP-glycerol polyglycerophosphate glycerophosphotransferase (CDPGLYCGPT)
   N-Acetyl-beta-D-mannosaminyl-1,4-N-acetyl-D- glucosaminyldiphosphoundecaprenol + 45 CDPglycerol <-> 45 CMP + 45 H+ + Prenol-45n teichoic acid  (cytosol)
   Genes: unknown gene

3. D-alanine-polyphosphoribitol ligase (ALAPGPL)
   45 D-alanine + 45 ATP + Prenol-45n teichoic acid -> 45 AMP + 45 H2O + 45 Diphosphate + Prenol-45n teichoic acid-alanine substituted  (cytosol)
   Genes: unknown gene

4. Teichoic acid D-alanine substituted export (TECAAE)
   Peptidoglycan polymer (n-1 subunits) + Prenol-45n teichoic acid-alanine substituted <-> glycerol teichoic acid (n=45), linked, D-ala substituted + Undecaprenyl phosphate  (cytosol)
   Genes: unknown gene and g.1372.peg.1144

5. UDP-N-acetylglucosamine:undecaprenylphosphate N-acetylglucosamine -1-phosphate transferase (ACGAMT)
   UDP-N-acetyl-alpha-D-glucosamine(2-) + Undecaprenyl phosphate -> UMP + Undecaprenyl diphospho N-acetyl-glucosamine  (cytosol)
   Genes: unknown gene

6. Minor teichoic acid synthesis (n=30) (TECA4S)
   H2O + 30 UDP-N-acetyl-D-galactosamine(2-) + 30 UDPglucose <-> minor teichoic acid (acetylgalactosamine glucose phosphate, n=30) + 30 UDP + 30 UMP  (cytosol)
   Genes: unknown gene

7. phospho-N-acetylmuramoyl-pentapeptide-transferase (gamma-glutamate) (PAPPT2), EC 2.7.8.13
   UDP-N-acetylmuramoyl-L-alanyl-gamma-D-glutamyl-L-lysyl-D-alanyl-D-alanine + Undecaprenyl phosphate -> Undecaprenyl-diphospho-N-acetylmuramoyl-L-alanyl-gamma-D-glutamyl-L-lysyl-D-alanyl-D-alanine + UMP  (cytosol)
   Genes: g.1372.peg.2258 or g.1372.peg.2508

8. UDP-N-acetylglucosamine-N-acetylmuramyl-(pentapeptide)pyrophosphoryl-undecaprenol N-acetylglucosamine transferase (UAGPT2), EC 2.4.1.227
   Undecaprenyl-diphospho-N-acetylmuramoyl-L-alanyl-gamma-D-glutamyl-L-lysyl-D-alanyl-D-alanine + UDP-N-acetyl-alpha-D-glucosamine(2-) -> H+ + Undecaprenyl-diphospho-N-acetylmuramoyl-(N-acetylglucosamine)-L-alanyl-gamma-D-glutamyl-L-lysyl-D-alanyl-D-alanine + UDP  (cytosol)
   Genes: g.1372.peg.2119

9. glutamine synthetase (uaaGgla) (GLNSP2), EC 6.3.1.2, 6.3.5.-
   ATP + Ammonium + Undecaprenyl-diphospho-N-acetylmuramoyl-(N-acetylglucosamine)-L-alanyl-gamma-D-glutamyl-L-lysyl-D-alanyl-D-alanine -> ADP + H+ + phosphate + Undecaprenyl-diphospho-N-acetylmuramoyl-(N-acetylglucosamine)-L-alanyl-D-isoglutaminyl-L-lysyl-D-alanyl-D-alanine  (cytosol)
   Genes: g.1372.peg.504

10. phospho-N-acetylmuramoyl-pentapeptide-transferase (meso-2,6-diaminopimelate) (PAPPT3), EC 2.7.8.13
   Undecaprenyl phosphate + UDP-N-acetylmuramoyl-L-alanyl-D-glutamyl-meso-2,6-diaminopimeloyl-D-alanyl-D-alanine -> Undecaprenyl-diphospho-N-acetylmuramoyl-L-alanyl-D-glutamyl-meso-2,6-diaminopimeloyl-D-alanyl-D-alanine + UMP  (cytosol)
   Genes: g.1372.peg.2258 or g.1372.peg.2508

11. UDP-N-acetylglucosamine-N-acetylmuramyl-(pentapeptide)pyrophosphoryl-undecaprenol N-acetylglucosamine transferase (UAGPT3), EC 2.4.1.227
   UDP-N-acetyl-alpha-D-glucosamine(2-) + Undecaprenyl-diphospho-N-acetylmuramoyl-L-alanyl-D-glutamyl-meso-2,6-diaminopimeloyl-D-alanyl-D-alanine -> H+ + Undecaprenyl-diphospho-N-acetylmuramoyl-(N-acetylglucosamine)-L-ala-D-glu-meso-2,6-diaminopimeloyl-D-ala-D-ala + UDP  (cytosol)
   Genes: g.1372.peg.2119

12. glutamine synthetase (uaagmda) (GLNSP3), EC 6.3.1.2
   ATP + Ammonium + Undecaprenyl-diphospho-N-acetylmuramoyl-(N-acetylglucosamine)-L-ala-D-glu-meso-2,6-diaminopimeloyl-D-ala-D-ala -> ADP + H+ + phosphate + Undecaprenyl-diphospho-N-acetylmuramoyl-(N-acetylglucosamine)-L-alanyl-D-glutaminyl-meso-2,6-diaminopimeloyl-D-alanyl-D-alanine  (cytosol)
   Genes: g.1372.peg.504

13. Peptidoglycan subunit synthesis (PEPGLY)
   Peptidoglycan polymer (n-1 subunits) + H+ + Undecaprenyl-diphospho-N-acetylmuramoyl-(N-acetylglucosamine)-L-ala-D-glu-meso-2,6-diaminopimeloyl-D-ala-D-ala -> Peptidoglycan polymer (n subunits) + CO2 + Undecaprenyl diphosphate  (cytosol)
   Genes: g.1372.peg.2683 or g.1372.peg.1062

14. undecaprenyl-diphosphatase (UDCPDP)
   H2O + Undecaprenyl diphosphate -> H+ + phosphate + Undecaprenyl phosphate  (cytosol)
   Genes: g.1372.peg.1511

15. Teichoic acid glucose substituted export (TECAGE)
   Peptidoglycan polymer (n-1 subunits) + Prenol-45n teichoic acid-glucose substituted <-> glycerol teichoic acid (n=45), linked, glucose substituted + Undecaprenyl phosphate  (cytosol)
   Genes: g.1372.peg.1144 and unknown gene

16. Teichoic acid unsubstituted export (TECAUE)
   Peptidoglycan polymer (n-1 subunits) + Prenol-45n teichoic acid <-> glycerol teichoic acid (n=45), linked, unsubstituted + Undecaprenyl phosphate  (cytosol)
   Genes: g.1372.peg.1144 and unknown gene

17. Polyglycerol-phosphate alpha-glucosyltransferase (PGPGT)
   Prenol-45n teichoic acid + 45 UDPglucose <-> 45 H+ + Prenol-45n teichoic acid-glucose substituted + 45 UDP  (cytosol)
   Genes: unknown gene

18. Ethanolamine ammonia-lyase (ETHAAL), EC 4.3.1.7
   Ethanolamine -> acetaldehyde + Ammonium  (cytosol)
   Genes: g.1372.peg.860

19. Ethanolamine phosphorylase (ETHAP)
   Ethanolamine + phosphate -> (2-Aminoethyl)phosphonate + Hydrogen peroxide  (cytosol)
   Genes: g.1372.peg.1960

20. glucosamine-1-phosphate N-acetyltransferase (G1PACT), EC 2.3.1.157, 2.3.1.4
   Acetyl-CoA + D-Glucosamine 1-phosphate -> N-Acetyl-D-glucosamine 1-phosphate + CoA + H+  (cytosol)
   Genes: 411483.3.peg.535

21. glutamine synthetase (uaaAgld) (GLNSP1), EC 6.3.1.2
   ATP + Ammonium + Undecaprenyl-diphospho-N-acetylmuramoyl-(N-acetylglucosamine)-L-alanyl-D-glutamyl-L-lysyl-D-alanyl-D-alanine -> ADP + H+ + phosphate + Undecaprenyl-diphospho-N-acetylmuramoyl-(N-acetylglucosamine)-L-alanyl-D-glutaminyl-L-lysyl-D-alanyl-D-alanine  (cytosol)
   Genes: g.1372.peg.504

22. Hexadecanoyl(palmitoyl)-glycerol-3-phosphate O-acyltransferase (HDG3PACT)
   Glycerol 3-phosphate + fa6coa,Iso-C16:0 CoA Isohexadecanoyl-CoA <-> 1-hexadecanoyl-sn-glycerol 3-phosphate + CoA  (cytosol)
   Genes: g.1372.peg.185 and g.1372.peg.1536

23. isoheptadecanoyl-UDP-glucosyltransferase (monoglucosyl) (IHDUDPMG)
   1,2-Diisoheptadecanoyl-sn-glycerol + UDPglucose <-> H+ + Monoglucosyl-1,2 diisoheptadecanoylglycerol + UDP  (cytosol)
   Genes: unknown gene

24. isoheptadecanoyl-UDP-glucosyltransferase (diglucosyl) (IHDUDPG)
   Monoglucosyl-1,2 diisoheptadecanoylglycerol + UDPglucose <-> Diglucosyl-1,2 diisoheptadecanoylglycerol + H+ + UDP  (cytosol)
   Genes: unknown gene

25. isoheptadecanoyl-lipoteichoic acid synthesis (n=24), linked, unsubstituted (TECA1SI17)
   24 CDPglycerol + Diglucosyl-1,2 diisoheptadecanoylglycerol <-> 24 CMP + 24 H+ + Isoheptadecanoyllipoteichoic acid (n=24), linked, unsubstituted  (cytosol)
   Genes: unknown gene

26. Isoheptadecanoyl-lipoteichoic acid synthesis n=24 linked glucose substituted (TECA2SI17)
   Isoheptadecanoyllipoteichoic acid (n=24), linked, unsubstituted + 24 UDPglucose <-> 24 H+ + Isoheptadecanoyllipoteichoic acid (n=24), linked, glucose substituted + 24 UDP  (cytosol)
   Genes: unknown gene

27. Isoheptadecanoyl-lipoteichoic acid synthesis n=24 unlinked D-alanine substituted (TECA3SI17)
   24 D-alanine + 24 ATP + Isoheptadecanoyllipoteichoic acid (n=24), linked, unsubstituted -> 24 AMP + 24 H2O + Isoheptadecanoyllipoteichoic acid (n=24), linked, D-alanine substituted + 24 Diphosphate  (cytosol)
   Genes: unknown gene

28. isoheptadecanoyl-lipoteichoic acid synthesis (n=24), linked, N-acetylglucosamine substituted (TECA5SI17)
   Isoheptadecanoyllipoteichoic acid (n=24), linked, unsubstituted + 24 UDP-N-acetyl-alpha-D-glucosamine(2-) <-> 24 H+ + Isoheptadecanoyllipoteichoic acid (n=24), linked, N-acetyl-D-glucosamine + 24 UDP  (cytosol)
   Genes: unknown gene

29. phosphoglucosamine mutase (PGAMT), EC 5.4.2.10
   D-Glucosamine 1-phosphate <-> D-Glucosamine 6-phosphate  (cytosol)
   Genes: 411483.3.peg.493

30. Stearoyl-glycerol-3-phosphate O-acyltransferase (SGAT)
   Glycerol 3-phosphate + Stearoyl-CoA (n-C18:0CoA) -> 1-octadecanoyl-sn-glycerol 3-phosphate + CoA  (cytosol)
   Genes: g.1372.peg.185 and g.1372.peg.1536

31. Stearoyl-UDP-glucosyltransferase monoglucosyl (SUDPMGT)
   1,2-Diacyl-sn-glycerol (dioctadecanoyl, n-C18:0) + UDPglucose -> H+ + Monoglucosyl-1,2 distearoylglycerol + UDP  (cytosol)
   Genes: unknown gene

32. Stearoyl-UDP-glucosyltransferase diglucosyl (SUDPDGT)
   Monoglucosyl-1,2 distearoylglycerol + UDPglucose -> Diglucosyl-1,2 distearoylglycerol + H+ + UDP  (cytosol)
   Genes: unknown gene

33. stearoyl-lipoteichoic acid synthesis (n=24), linked, unsubstituted (TECA1S180)
   24 CDPglycerol + Diglucosyl-1,2 distearoylglycerol <-> 24 CMP + 24 H+ + Stearoyllipoteichoic acid (n=24), linked, unsubstituted  (cytosol)
   Genes: unknown gene

34. Stearoyl-lipoteichoic acsd synthesis n=24 linked glucose substituted (TECA2S180)
   Stearoyllipoteichoic acid (n=24), linked, unsubstituted + 24 UDPglucose <-> 24 H+ + Stearoyllipoteichoic acid (n=24), linked, glucose substituted + 24 UDP  (cytosol)
   Genes: unknown gene

35. Stearoyl-lipoteichoic acid synthesis n=24 unlinked D-alanine substituted (TECA3S180)
   24 D-alanine + 24 ATP + Stearoyllipoteichoic acid (n=24), linked, unsubstituted -> 24 AMP + 24 H2O + 24 Diphosphate + Stearoyllipoteichoic acid (n=24), linked, D-alanine substituted  (cytosol)
   Genes: unknown gene

36. stearoyl-lipoteichoic acid synthesis (n=24), linked, N-acetylglucosamine substituted (TECA5S180)
   Stearoyllipoteichoic acid (n=24), linked, unsubstituted + 24 UDP-N-acetyl-alpha-D-glucosamine(2-) <-> 24 H+ + Stearoyllipoteichoic acid (n=24), linked, N-acetyl-D-glucosamine + 24 UDP  (cytosol)
   Genes: unknown gene

37. Tetradecanoyl-CoA(myristoyl)-glycerol-3-phosphate O-acyltransferase (TDG3PACT)
   Glycerol 3-phosphate + Tetradecanoyl-CoA (n-C14:0CoA) <-> 1-tetradecanoyl-sn-glycerol 3-phosphate + CoA  (cytosol)
   Genes: g.1372.peg.1536 and g.1372.peg.185

38. DTDP-4-Dehydrorhamnose 3, 5-Epimerase (TDPDRE), EC 5.1.3.13
   dTDP-4-dehydro-6-deoxy-alpha-D-glucose(2-) -> dTDP-4-dehydro-6-deoxy-L-mannose(2-)  (cytosol)
   Genes: g.1372.peg.1580

39. anteisoheptadecanoyl-lipoteichoic acid synthesis (n=24), linked, unsubstituted (TECA1SAI17)
   24 CDPglycerol + Diglucosyl-1,2 dianteisoheptadecanoylglycerol <-> Anteisoheptadecanoyllipoteichoic acid (n=24), linked, unsubstituted + 24 CMP + 24 H+  (cytosol)
   Genes: unknown gene

40. Anteisoheptadecanoyl-lipoteichoic acid synthesis n=24 linked glucose substituted (TECA2SAI17)
   Anteisoheptadecanoyllipoteichoic acid (n=24), linked, unsubstituted + 24 UDPglucose <-> Anteisoheptadecanoyllipoteichoic acid (n=24), linked, glucose substituted + 24 H+ + 24 UDP  (cytosol)
   Genes: unknown gene

41. Anteisoheptadecanoyl-lipoteichoic acid synthesis n=24 unlinked D-alanine substituted (TECA3SAI17)
   Anteisoheptadecanoyllipoteichoic acid (n=24), linked, unsubstituted + 24 D-alanine + 24 ATP -> Anteisoheptadecanoyllipoteichoic acid (n=24), linked, D-alanine substituted + 24 AMP + 24 H2O + 24 Diphosphate  (cytosol)
   Genes: unknown gene

42. anteisoheptadecanoyl-lipoteichoic acid synthesis (n=24), linked, N-acetylglucosamine substituted (TECA5SAI17)
   Anteisoheptadecanoyllipoteichoic acid (n=24), linked, unsubstituted + 24 UDP-N-acetyl-alpha-D-glucosamine(2-) <-> Anteisoheptadecanoyllipoteichoic acid (n=24), linked, N-acetyl-D-glucosamine + 24 H+ + 24 UDP  (cytosol)
   Genes: unknown gene

43. UDP-N-acetylenolpyruvoylglucosamine reductase (UAPGR), EC 1.3.1.98
   H+ + NADPH + UDP-N-acetyl-3-O-(1-carboxyvinyl)-D-glucosamine -> NADP+ + UDP-N-acetylmuramate  (cytosol)
   Genes: g.1372.peg.796

44. UDP-N-acetylmuramoyl-L-alanine synthetase (UAMAS), EC 6.3.2.8
   L-alanine + ATP + UDP-N-acetylmuramate -> ADP + H+ + phosphate + UDP-N-acetylmuramoyl-L-alanine  (cytosol)
   Genes: g.1372.peg.2359

45. UDP-N-acetylmuramoyl-L-alanyl-D-glutamate synthetase (UAMAGS), EC 6.3.2.9
   ATP + D-Glutamate + UDP-N-acetylmuramoyl-L-alanine -> ADP + H+ + phosphate + UDP-N-acetylmuramoyl-L-alanyl-D-glutamate  (cytosol)
   Genes: g.1372.peg.205

46. UDP-N-acetylmuramoyl-L-alanyl-D-glutamyl-meso-2,6-diaminopimelate synthetase (UAAGDS), EC 6.3.2.13
   meso-2,6-Diaminoheptanedioate + ATP + UDP-N-acetylmuramoyl-L-alanyl-D-glutamate -> ADP + H+ + phosphate + UDP-N-acetylmuramoyl-L-alanyl-D-gamma-glutamyl-meso-2,6-diaminopimelate  (cytosol)
   Genes: g.1372.peg.2366

47. UDP-N-acetylmuramoyl-L-alanyl-D-glutamyl-meso-2,6-diaminopimeloyl-D-alanyl-D-alanine synthetase (UGMDDS), EC 6.3.2.10
   D-Alanyl-D-alanine + ATP + UDP-N-acetylmuramoyl-L-alanyl-D-gamma-glutamyl-meso-2,6-diaminopimelate -> ADP + H+ + phosphate + UDP-N-acetylmuramoyl-L-alanyl-D-glutamyl-meso-2,6-diaminopimeloyl-D-alanyl-D-alanine  (cytosol)
   Genes: unknown gene

48. Undecaprenyl diphosphate synthase (UDCPDPS), EC 2.5.1, 2.5.1.31, 2.5.1.
   Farnesyl diphosphate + 8 Isopentenyl diphosphate -> 8 Diphosphate + Undecaprenyl diphosphate  (cytosol)
   Genes: g.1372.peg.1859